# Cardiolipin Biosynthesis CL(12:0/i-18:0/i-18:0/i-19:0) (PW196339)

Organism: Homo sapiens
Category: Metabolic

## Summary
Cardiolipin (CL) is an important component of the inner mitochondrial membrane where it constitutes about 20% of the total lipid composition. It is essential for the optimal function of numerous enzymes that are involved in mitochondrial energy metabolism (Wikipedia). Cardiolipin biosynthesis occurs mainly in the mitochondria, but there also exists an alternative synthesis route for CDP-diacylglycerol that takes place in the endoplasmic reticulum. This second route may supplement this pathway. All membrane-localized enzymes are coloured dark green in the image. First, dihydroxyacetone phosphate (or glycerone phosphate) from glycolysis is used by the cytosolic enzyme glycerol-3-phosphate dehydrogenase [NAD(+)] to synthesize sn-glycerol 3-phosphate. Second, the mitochondrial outer membrane enzyme glycerol-3-phosphate acyltransferase esterifies an acyl-group to the sn-1 position of sn-glycerol 3-phosphate to form 1-acyl-sn-glycerol 3-phosphate (lysophosphatidic acid or LPA). Third, the enzyme 1-acyl-sn-glycerol-3-phosphate acyltransferase converts LPA into phosphatidic acid (PA or 1,2-diacyl-sn-glycerol 3-phosphate) by esterifying an acyl-group to the sn-2 position of the glycerol backbone. PA is then transferred to the inner mitochondrial membrane to continue cardiolipin synthesis. Fourth, magnesium-dependent phosphatidate cytidylyltransferase catalyzes the conversion of PA into CDP-diacylglycerol. Fifth, CDP-diacylglycerol--glycerol-3-phosphate 3-phosphatidyltransferase synthesizes phosphatidylglycerophosphate (PGP). Sixth, phosphatidylglycerophosphatase and protein-tyrosine phosphatase dephosphorylates PGP to form phosphatidylglycerol (PG). Last, cardiolipin synthase catalyzes the synthesis of cardiolipin by transferring a phosphatidyl group from a second CDP-diacylglycerol to PG. It requires a divalent metal cation cofactor.

## Proteins
Glycerol-3-phosphate dehydrogenase [NAD(+)], cytoplasmic (GPD1, P21695); 1-Acyl-sn-glycerol-3-phosphate acyltransferase epsilon (AGPAT5, Q9NUQ2); Phosphatidate cytidylyltransferase 2 (CDS2, O95674); CDP-diacylglycerol--glycerol-3-phosphate 3-phosphatidyltransferase, mitochondrial (PGS1, Q32NB8); Phosphatidylglycerophosphatase and protein-tyrosine phosphatase 1 (PTPMT1, Q8WUK0); Cardiolipin synthase (CRLS1, Q9UJA2); Glycerol-3-phosphate acyltransferase

## Genes in the diagram
GPAM

## Metabolites
CDP-DG(i-18:0/i-19:0); Coenzyme A; Cytidine monophosphate; Cytidine triphosphate; Dihydroxyacetone phosphate; Glycerol 3-phosphate; Hydrogen Ion; Isooctadecanoyl-CoA; Lauroyl-CoA; LysoPA(12:0/0:0); NAD; NADH; PG(16:0/16:0); Phosphate; Pyrophosphate; Water

## Reactions among these elements
1. Dihydroxyacetone phosphate + NADH => Glycerol 3-phosphate + NAD; enzyme: Glycerol-3-phosphate dehydrogenase [NAD(+)], cytoplasmic (GPD1)
2. Lauroyl-CoA + Glycerol 3-phosphate => Coenzyme A + LysoPA(12:0/0:0); enzyme: Glycerol-3-phosphate acyltransferase (GPAM), glycerol-3-phosphate acyltransferase

## References
PMID 16678169, PMID 21173190, PMID 22409430, PMID 18238778